Fatty Acid Metabolism in Prevotella loescheii DSM 19665 JCM 12249 ATCC 15930
Subsystem of EMBL GEMs Prevotella loescheii DSM 19665 JCM 12249 ATCC 15930, a genome-scale metabolic model of Prevotella loescheii DSM 19665 JCM 12249 ATCC 15930. It holds 4 reactions.
The model file names no subsystems; reactions are grouped by the subsystem or pathway that their identifiers have in BiGG, VMH, KEGG or MetaCyc, so a group may be only a fragment of its pathway.

reaction | equation | compartment | EC | gene rule | PMID
FAO10 | ATP + 9 CoA + 7 FAD + 8 H2O + 8 NAD+ + Octadecenoate (n-C18:1) → 9 Acetyl-CoA + AMP + 7 FADH2 + 8 H+ + 8 NADH + Diphosphate | cytosol | - | - | -
FAO11 | ATP + 8 CoA + 6 FAD + 7 H2O + Hexadecenoate (n-C16:1) + 7 NAD+ → 8 Acetyl-CoA + AMP + 6 FADH2 + 7 H+ + 7 NADH + Diphosphate | cytosol | - | - | -
PLIPA1E160 | H2O + Phosphatidylethanolamine (dihexadecanoyl, n-C16:0) → 2-Acyl-sn-glycero-3-phosphoethanolamine (n-C16:0) + H+ + Hexadecanoate (n-C16:0) | cytosol | 3.1.1.32 | - | -
PLIPA1E180 | H2O + Phosphatidylethanolamine (dioctadecanoyl, n-C18:0) → 2-Acyl-sn-glycero-3-phosphoethanolamine (n-C18:0) + H+ + Octadecanoate (n-C18:0) | cytosol | 3.1.1.32 | - | -